2-Oxocarboxylic acid metabolism - Hydrogenophaga sp. BPS33
KEGG pathway hyn01210
Organism: Hydrogenophaga sp. BPS33 (Prokaryotes > Bacteria > Betaproteobacteria > Hydrogenophaga)
Projected from a reference pathway through KEGG orthologs, so not all of it need apply to this organism.
Class: Pathway map

2-Oxocarboxylic acids, also called 2-oxo acids and alpha-keto acids, are the most elementary set of metabolites that includes pyruvate (2-oxopropanoate), 2-oxobutanoate, oxaloacetate (2-oxosuccinate) and 2-oxoglutarate. This diagram illustrates the architecture of chain extension and modification reaction modules for 2-oxocarboxylic acids. The chain extension module RM001 is a tricarboxylic pathway where acetyl-CoA derived carbon is used to extend the chain length by one. The chain modification modules RM002 (including RM032) and RM033, together with a reductive amination step (RC00006 or RC00036), generate basic and branched-chain amino acids, respectively. The modification module RM030 is used in the biosynthesis of glucosinolates, a class of plant secondary metabolites, for conversion to oxime followed by addition of thio-glucose moiety. Furthermore, the chain extension from 2-oxoadipate to 2-oxosuberate is followed by coenzyme B biosynthesis in methonogenic archaea.

Valine/isoleucine biosynthesis, pyruvate => valine / 2-oxobutanoate => isoleucine (module M00019, complete in this genome):
(1) Pyruvate => (S)-2-Acetolactate. (S)-2-Acetolactate + CO2 <=> 2 Pyruvate (R00226, EC 2.2.1.6). Catalysed by acetolactate synthase I/II/III large subunit: F9K07_00400, ilvB (F9K07_00485), F9K07_03170, F9K07_05030, F9K07_06365, F9K07_07125, F9K07_08025, F9K07_08185, F9K07_11740, F9K07_16190, F9K07_17785, F9K07_21660; acetolactate synthase I/III small subunit: ilvN (F9K07_16185).
(2) (S)-2-Acetolactate <=> 3-Hydroxy-3-methyl-2-oxobutanoic acid (R05071, EC 1.1.1.86). Catalysed by ketol-acid reductoisomerase: ilvC (F9K07_16180).
(3) 3-Hydroxy-3-methyl-2-oxobutanoic acid => (R)-2,3-Dihydroxy-3-methylbutanoate. (R)-2,3-Dihydroxy-3-methylbutanoate + NADP+ <=> 3-Hydroxy-3-methyl-2-oxobutanoic acid + NADPH + H+ (R04440, EC 1.1.1.86). Catalysed by ketol-acid reductoisomerase: ilvC.
  Alternative to steps 2-3: (S)-2-Acetolactate => (R)-2,3-Dihydroxy-3-methylbutanoate. (R)-2,3-Dihydroxy-3-methylbutanoate + NADP+ <=> (S)-2-Acetolactate + NADPH + H+ (R04439, EC 1.1.1.86). Catalysed by ketol-acid reductoisomerase: ilvC.
(4) (R)-2,3-Dihydroxy-3-methylbutanoate => 3-Methyl-2-oxobutanoic acid. (R)-2,3-Dihydroxy-3-methylbutanoate <=> 3-Methyl-2-oxobutanoic acid + H2O (R04441, EC 4.2.1.9). Catalysed by dihydroxy-acid dehydratase: ilvD (F9K07_04205), ilvD (F9K07_16965).
(5) 3-Methyl-2-oxobutanoic acid <=> L-Valine. L-Valine + 2-Oxoglutarate <=> 3-Methyl-2-oxobutanoic acid + L-Glutamate (R01214, EC 2.6.1.42). Catalysed by branched-chain amino acid aminotransferase: F9K07_02215.
(6) New starting compound: 2-Oxobutanoate => (S)-2-Aceto-2-hydroxybutanoate. Pyruvate + 2-Oxobutanoate <=> (S)-2-Aceto-2-hydroxybutanoate + CO2 (R08648, EC 2.2.1.6). Catalysed by acetolactate synthase I/II/III large subunit: F9K07_00400, ilvB, F9K07_03170, F9K07_05030, F9K07_06365, F9K07_07125, F9K07_08025, F9K07_08185, F9K07_11740, F9K07_16190, F9K07_17785, F9K07_21660; acetolactate synthase I/III small subunit: ilvN.
(7) (S)-2-Aceto-2-hydroxybutanoate <=> (R)-3-Hydroxy-3-methyl-2-oxopentanoate (R05069, EC 1.1.1.86). Catalysed by ketol-acid reductoisomerase: ilvC.
(8) (R)-3-Hydroxy-3-methyl-2-oxopentanoate => (R)-2,3-Dihydroxy-3-methylpentanoate. (R)-2,3-Dihydroxy-3-methylpentanoate + NADP+ <=> (R)-3-Hydroxy-3-methyl-2-oxopentanoate + NADPH + H+ (R05068, EC 1.1.1.86). Catalysed by ketol-acid reductoisomerase: ilvC.
(9) (R)-2,3-Dihydroxy-3-methylpentanoate => (S)-3-Methyl-2-oxopentanoic acid. (R)-2,3-Dihydroxy-3-methylpentanoate <=> (S)-3-Methyl-2-oxopentanoic acid + H2O (R05070, EC 4.2.1.9). Catalysed by dihydroxy-acid dehydratase: ilvD.
(10) (S)-3-Methyl-2-oxopentanoic acid <=> L-Isoleucine. L-Isoleucine + 2-Oxoglutarate <=> (S)-3-Methyl-2-oxopentanoic acid + L-Glutamate (R02199, EC 2.6.1.42). Catalysed by branched-chain amino acid aminotransferase: F9K07_02215.

Citrate cycle, first carbon oxidation, oxaloacetate => 2-oxoglutarate (module M00010, complete in this genome):
(1) Oxaloacetate + Acetyl-CoA => Citrate. Citrate + CoA <=> Acetyl-CoA + H2O + Oxaloacetate (R00351, EC 2.3.3.1). Catalysed by citrate synthase: F9K07_07115, gltA (F9K07_09660), F9K07_11825, F9K07_26950.
(2) Citrate => Isocitrate. Citrate <=> cis-Aconitate + H2O (R01325, EC 4.2.1.3). Catalysed by aconitate hydratase 2 / 2-methylisocitrate dehydratase: acnB (F9K07_09705); aconitate hydratase A / 2-methylisocitrate dehydratase: F9K07_09725. Then: Isocitrate <=> cis-Aconitate + H2O (R01900, EC 4.2.1.3). Catalysed by aconitate hydratase 2 / 2-methylisocitrate dehydratase: acnB; aconitate hydratase A / 2-methylisocitrate dehydratase: F9K07_09725. Alternatively: Citrate <=> Isocitrate (R01324, EC 4.2.1.3). Catalysed by aconitate hydratase 2 / 2-methylisocitrate dehydratase: acnB; aconitate hydratase A / 2-methylisocitrate dehydratase: F9K07_09725.
(3) Isocitrate => 2-Oxoglutarate. Isocitrate + NADP+ <=> Oxalosuccinate + NADPH + H+ (R01899, EC 1.1.1.42). Catalysed by isocitrate dehydrogenase: F9K07_14205, F9K07_14215. Then: Oxalosuccinate <=> 2-Oxoglutarate + CO2 (R00268, EC 1.1.1.42). Catalysed by isocitrate dehydrogenase: F9K07_14205, F9K07_14215. Alternatively: Isocitrate + NADP+ <=> 2-Oxoglutarate + CO2 + NADPH + H+ (R00267, EC 1.1.1.42). Catalysed by isocitrate dehydrogenase: F9K07_14205, F9K07_14215.

Ornithine biosynthesis, glutamate => ornithine (module M00028, complete in this genome):
(1) L-Glutamate => N-Acetyl-L-glutamate. Acetyl-CoA + L-Glutamate <=> CoA + N-Acetyl-L-glutamate (R00259, EC 2.3.1.1). Catalysed by glutamate N-acetyltransferase / amino-acid N-acetyltransferase: argJ (F9K07_25200); amino-acid N-acetyltransferase: F9K07_15980; N-acetylglutamate synthase: F9K07_18075.
(2) N-Acetyl-L-glutamate => N-Acetyl-L-glutamate 5-phosphate. ATP + N-Acetyl-L-glutamate <=> ADP + N-Acetyl-L-glutamate 5-phosphate (R02649, EC 2.7.2.8). Catalysed by acetylglutamate kinase: argB (F9K07_05440).
(3) N-Acetyl-L-glutamate 5-phosphate => N-Acetyl-L-glutamate 5-semialdehyde. N-Acetyl-L-glutamate 5-semialdehyde + Orthophosphate + NADP+ <=> N-Acetyl-L-glutamate 5-phosphate + NADPH + H+ (R03443, EC 1.2.1.38). Catalysed by N-acetyl-gamma-glutamyl-phosphate reductase: argC (F9K07_28945).
(4) N-Acetyl-L-glutamate 5-semialdehyde => N-Acetylornithine. N-Acetylornithine + 2-Oxoglutarate <=> N-Acetyl-L-glutamate 5-semialdehyde + L-Glutamate (R02283, EC 2.6.1.11). Catalysed by acetylornithine/N-succinyldiaminopimelate aminotransferase: F9K07_10105.
(5) N-Acetylornithine => L-Ornithine. N-Acetylornithine + L-Glutamate <=> L-Ornithine + N-Acetyl-L-glutamate (R02282, EC 2.3.1.35). Catalysed by glutamate N-acetyltransferase / amino-acid N-acetyltransferase: argJ.

Leucine biosynthesis, 2-oxoisovalerate => 2-oxoisocaproate (module M00432, complete in this genome):
(1) 3-Methyl-2-oxobutanoic acid + Acetyl-CoA => alpha-Isopropylmalate. alpha-Isopropylmalate + CoA <=> Acetyl-CoA + 3-Methyl-2-oxobutanoic acid + H2O (R01213, EC 2.3.3.13). Catalysed by 2-isopropylmalate synthase: F9K07_16165, leuA (F9K07_16170).
(2) alpha-Isopropylmalate => (2R,3S)-3-Isopropylmalate. alpha-Isopropylmalate <=> 2-Isopropylmaleate + H2O (R03968, EC 4.2.1.33). Catalysed by 3-isopropylmalate/(R)-2-methylmalate dehydratase large subunit: leuC (F9K07_09650), F9K07_19230, leuC (F9K07_22590), F9K07_24655, F9K07_30590; 3-isopropylmalate/(R)-2-methylmalate dehydratase small subunit: leuD (F9K07_09640), leuD (F9K07_19225), leuD (F9K07_22585), F9K07_24660, leuD (F9K07_30595). Then: (2R,3S)-3-Isopropylmalate <=> 2-Isopropylmaleate + H2O (R04001, EC 4.2.1.33). Catalysed by 3-isopropylmalate/(R)-2-methylmalate dehydratase large subunit: leuC, F9K07_19230, F9K07_24655, F9K07_30590; 3-isopropylmalate/(R)-2-methylmalate dehydratase small subunit: leuD, F9K07_24660.
(3) (2R,3S)-3-Isopropylmalate => 4-Methyl-2-oxopentanoate. (2R,3S)-3-Isopropylmalate + NAD+ <=> (2S)-2-Isopropyl-3-oxosuccinate + NADH + H+ (R04426, EC 1.1.1.85). Catalysed by 3-isopropylmalate dehydrogenase: leuB (F9K07_09635). Then: 4-Methyl-2-oxopentanoate + CO2 <=> (2S)-2-Isopropyl-3-oxosuccinate (R01652). Non-enzymatic.

Ectoine biosynthesis, aspartate => ectoine (module M00033, complete in this genome):
(1) L-Aspartate => 4-Phospho-L-aspartate. ATP + L-Aspartate <=> ADP + 4-Phospho-L-aspartate (R00480, EC 2.7.2.4). Catalysed by aspartate kinase: F9K07_18850.
(2) 4-Phospho-L-aspartate => L-Aspartate 4-semialdehyde. L-Aspartate 4-semialdehyde + Orthophosphate + NADP+ <=> 4-Phospho-L-aspartate + NADPH + H+ (R02291, EC 1.2.1.11). Catalysed by aspartate-semialdehyde dehydrogenase: asd (F9K07_09630).
(3) L-Aspartate 4-semialdehyde => L-2,4-Diaminobutanoate. L-Glutamate + L-Aspartate 4-semialdehyde <=> 2-Oxoglutarate + L-2,4-Diaminobutanoate (R06977, EC 2.6.1.76). Catalysed by diaminobutyrate-2-oxoglutarate transaminase: ectB (F9K07_04925).
(4) L-2,4-Diaminobutanoate => N(gamma)-Acetyldiaminobutyrate. L-2,4-Diaminobutanoate + Acetyl-CoA <=> N(gamma)-Acetyldiaminobutyrate + CoA (R06978, EC 2.3.1.178). Catalysed by L-2,4-diaminobutyric acid acetyltransferase: ectA (F9K07_04920).
(5) N(gamma)-Acetyldiaminobutyrate => Ectoine. N(gamma)-Acetyldiaminobutyrate <=> H2O + Ectoine (R06979, EC 4.2.1.108). Catalysed by L-ectoine synthase: F9K07_04930.

Isoleucine biosynthesis, pyruvate => 2-oxobutanoate (module M00535, partly present):
(1) Pyruvate => (R)-2-Methylmalate. Reaction R07399. No gene is listed for this step.
(2) (R)-2-Methylmalate => 2-Methylmaleate. (R)-2-Methylmalate <=> 2-Methylmaleate + H2O (R03896, EC 4.2.1.35). Catalysed by 3-isopropylmalate/(R)-2-methylmalate dehydratase large subunit: leuC, F9K07_19230, F9K07_24655, F9K07_30590; 3-isopropylmalate/(R)-2-methylmalate dehydratase small subunit: leuD, F9K07_24660.
(3) 2-Methylmaleate => D-erythro-3-Methylmalate. 2-Methylmaleate + H2O <=> D-erythro-3-Methylmalate (R03898, EC 4.2.1.35). Catalysed by 3-isopropylmalate/(R)-2-methylmalate dehydratase large subunit: leuC, F9K07_19230, F9K07_24655, F9K07_30590; 3-isopropylmalate/(R)-2-methylmalate dehydratase small subunit: leuD, F9K07_24660.
(4) D-erythro-3-Methylmalate => 2-Oxobutanoate. 2-Oxobutanoate + CO2 + NADH + H+ <=> D-erythro-3-Methylmalate + NAD+ (R00994, EC 1.1.1.85). Catalysed by 3-isopropylmalate dehydrogenase: leuB.

Further reactions:
  2-Oxoglutarate <=> L-Glutamate. L-Alanine + 2-Oxoglutarate <=> Pyruvate + L-Glutamate (R00258, EC 2.6.1.2). Catalysed by alanine-synthesizing transaminase: F9K07_18105.
  2-Oxoglutarate => Succinyl-CoA. 2-Oxoglutarate + CoA + NAD+ <=> Succinyl-CoA + CO2 + NADH + H+ (R08549, EC 1.2.1.105). Catalysed by 2-oxoglutarate dehydrogenase E1 component: F9K07_13280; dihydrolipoyl dehydrogenase: lpdA (F9K07_02830), lpdA (F9K07_13235), lpdA (F9K07_13290); 2-oxoglutarate dehydrogenase E2 component (dihydrolipoamide succinyltransferase): odhB (F9K07_13285).
  2-Oxoadipate => Glutaryl-CoA. 2-Oxoadipate + CoA + NAD+ <=> Glutaryl-CoA + CO2 + NADH + H+ (R01933, EC 1.2.1.-). Catalysed by dihydrolipoyl dehydrogenase: lpdA; 2-oxoglutarate dehydrogenase E2 component (dihydrolipoamide succinyltransferase): odhB.
  2-Oxoadipate <=> L-2-Aminoadipate. L-2-Aminoadipate + 2-Oxoglutarate <=> 2-Oxoadipate + L-Glutamate (R01939, EC 2.6.1.39). Catalysed by 2-aminoadipate transaminase: F9K07_07330, F9K07_17515, F9K07_26670.
  Pyruvate => Acetyl-CoA. Pyruvate + CoA + NAD+ <=> Acetyl-CoA + CO2 + NADH + H+ (R00209, EC 1.2.1.104). Catalysed by pyruvate dehydrogenase E1 component: mdeB (F9K07_11850), aceE (F9K07_13225); dihydrolipoyl dehydrogenase: lpdA; pyruvate dehydrogenase E2 component (dihydrolipoyllysine-residue acetyltransferase): F9K07_02825, aceF (F9K07_13230), F9K07_15560.
  3-Methyl-2-oxobutanoic acid => 2-Methylpropanoyl-CoA. 3-Methyl-2-oxobutanoic acid + CoA + NAD+ <=> 2-Methylpropanoyl-CoA + CO2 + NADH + H+ (R01210, EC 1.2.1.25). Catalysed by dihydrolipoyl dehydrogenase: lpdA.
  2-Oxobutanoate <=> (S)-2-Aminobutanoate. (S)-2-Aminobutanoate + 2-Oxoglutarate <=> 2-Oxobutanoate + L-Glutamate (R10991, EC 2.6.1.42). Catalysed by branched-chain amino acid aminotransferase: F9K07_02215.
  (S)-3-Methyl-2-oxopentanoic acid => (S)-2-Methylbutanoyl-CoA. (S)-3-Methyl-2-oxopentanoic acid + CoA + NAD+ <=> (S)-2-Methylbutanoyl-CoA + CO2 + NADH + H+ (R03171, EC 1.2.1.25). Catalysed by dihydrolipoyl dehydrogenase: lpdA.
  alpha-Isopropylmalate => (2R,3S)-3-Isopropylmalate. (2R,3S)-3-Isopropylmalate <=> alpha-Isopropylmalate (R10170, EC 4.2.1.33). Catalysed by 3-isopropylmalate/(R)-2-methylmalate dehydratase large subunit: leuC, F9K07_19230, F9K07_24655, F9K07_30590; 3-isopropylmalate/(R)-2-methylmalate dehydratase small subunit: leuD, F9K07_24660.
  (2R,3S)-3-Isopropylmalate => 4-Methyl-2-oxopentanoate. (2R,3S)-3-Isopropylmalate + NAD+ <=> 4-Methyl-2-oxopentanoate + CO2 + NADH + H+ (R10052, EC 1.1.1.85). Catalysed by 3-isopropylmalate dehydrogenase: leuB.
  4-Methyl-2-oxopentanoate <=> L-Leucine. L-Leucine + 2-Oxoglutarate <=> 4-Methyl-2-oxopentanoate + L-Glutamate (R01090, EC 2.6.1.42). Catalysed by branched-chain amino acid aminotransferase: F9K07_02215.
  4-Methyl-2-oxopentanoate => 3-Methylbutanoyl-CoA. 4-Methyl-2-oxopentanoate + CoA + NAD+ <=> 3-Methylbutanoyl-CoA + CO2 + NADH + H+ (R01651, EC 1.2.1.25). Catalysed by dihydrolipoyl dehydrogenase: lpdA.
  L-Alanine <=> Pyruvate. L-Alanine + Glyoxylate <=> Pyruvate + Glycine (R00369, EC 2.6.1.-). Catalysed by 2-aminoadipate transaminase: F9K07_07330, F9K07_17515, F9K07_26670.
  2-(2'-Methylthio)ethylmalic acid <=> 3-(2'-Methylthio)ethylmalic acid (R08620, EC 4.2.1.170). Catalysed by 3-isopropylmalate/(R)-2-methylmalate dehydratase large subunit: leuC, F9K07_19230, F9K07_24655, F9K07_30590.
  Links 2-Oxo-5-methylthiopentanoic acid and Homomethionine. 2-Oxo-5-methylthiopentanoic acid + L-Amino acid <=> Homomethionine + 2-Oxo acid (R08622, EC 2.6.1.-). Catalysed by branched-chain amino acid aminotransferase: F9K07_02215.
  2-(3'-Methylthio)propylmalic acid <=> 3-(3'-Methylthio)propylmalic acid (R08624, EC 4.2.1.170). Catalysed by 3-isopropylmalate/(R)-2-methylmalate dehydratase large subunit: leuC, F9K07_19230, F9K07_24655, F9K07_30590.
  Links 2-Oxo-6-methylthiohexanoic acid and Dihomomethionine. 2-Oxo-6-methylthiohexanoic acid + L-Amino acid <=> Dihomomethionine + 2-Oxo acid (R08626, EC 2.6.1.-). Catalysed by branched-chain amino acid aminotransferase: F9K07_02215.
  2-(4'-Methylthio)butylmalic acid <=> 3-(4'-Methylthio)butylmalic acid (R08628, EC 4.2.1.170). Catalysed by 3-isopropylmalate/(R)-2-methylmalate dehydratase large subunit: leuC, F9K07_19230, F9K07_24655, F9K07_30590.
  2-(5'-Methylthio)pentylmalic acid <=> 3-(5'-Methylthio)pentylmalic acid (R08634, EC 4.2.1.170). Catalysed by 3-isopropylmalate/(R)-2-methylmalate dehydratase large subunit: leuC, F9K07_19230, F9K07_24655, F9K07_30590.
  2-(6'-Methylthio)hexylmalic acid <=> 3-(6'-Methylthio)hexylmalic acid (R08641, EC 4.2.1.170). Catalysed by 3-isopropylmalate/(R)-2-methylmalate dehydratase large subunit: leuC, F9K07_19230, F9K07_24655, F9K07_30590.
  2-(7'-Methylthio)heptylmalic acid <=> 3-(7'-Methylthio)heptylmalic acid (R08645, EC 4.2.1.170). Catalysed by 3-isopropylmalate/(R)-2-methylmalate dehydratase large subunit: leuC, F9K07_19230, F9K07_24655, F9K07_30590.

Modules complete in this genome:
  Valine/isoleucine biosynthesis, pyruvate => valine / 2-oxobutanoate => isoleucine (M00019)
  Ornithine biosynthesis, glutamate => ornithine (M00028)
  Ectoine biosynthesis, aspartate => ectoine (M00033)
  Citrate cycle, first carbon oxidation, oxaloacetate => 2-oxoglutarate (M00010)
  Citrate cycle, second carbon oxidation, 2-oxoglutarate => oxaloacetate (M00011)
  Leucine biosynthesis, 2-oxoisovalerate => 2-oxoisocaproate (M00432)
  Pyruvate oxidation, pyruvate => acetyl-CoA (M00307)

Related pathways:
  Citrate cycle (TCA cycle); Arginine biosynthesis; Alanine, aspartate and glutamate metabolism; Glycine, serine and threonine metabolism; Cysteine and methionine metabolism; Valine, leucine and isoleucine biosynthesis; Lysine biosynthesis; Lysine degradation; Pyruvate metabolism; Propanoate metabolism; Methane metabolism
